Pathway: Integrated stress response (ISR) signaling pathway - Cyanobacterium endosymbiont of Epithemia clementina
KEGG pathway ceec04156
Organism: Cyanobacterium endosymbiont of Epithemia clementina (Prokaryotes > Bacteria > Cyanobacteriota > unclassified Cyanobacteria)
Derived from the reference map by orthology, which does not show that the pathway is active here.
Only part of this genome's gene assignments is listed here.
Class: Cellular Processes > Cell growth and death

[Genes]
* dnaK (P3F56_02785): molecular chaperone DnaK [K04043]
* dnaK (P3F56_06555): molecular chaperone DnaK [K04043]
* groL (P3F56_05660): chaperonin GroEL [K04077; EC 5.6.1.7]
* groL (P3F56_08180): chaperonin GroEL [K04077; EC 5.6.1.7]
* htpG (P3F56_02365): molecular chaperone HtpG [K04079]
